Sulfur metabolism - Eubacterium siraeum 70/3
KEGG pathway esu00920
Organism: Eubacterium siraeum 70/3 (Prokaryotes > Bacteria > Clostridia > unclassified Oscillospiraceae)
Projected from a reference pathway through KEGG orthologs, so not all of it need apply to this organism.
Class: Metabolism > Energy metabolism

## Cysteine biosynthesis, serine => cysteine (module M00021, complete in this genome)
1) L-Serine => O-Acetyl-L-serine. L-Serine + Acetyl-CoA <=> O-Acetyl-L-serine + CoA (R00586, EC 2.3.1.30). Catalysed by serine O-acetyltransferase: EUS_01740.
2) O-Acetyl-L-serine + Hydrogen sulfide => L-Cysteine. O-Acetyl-L-serine + Hydrogen sulfide <=> L-Cysteine + Acetate (R00897, EC 2.5.1.47). Catalysed by cysteine synthase: EUS_26760.

## Further reactions
* 3'-Phosphoadenylyl sulfate => Adenylyl sulfate. 3'-Phosphoadenylyl sulfate + H2O <=> Adenylyl sulfate + Orthophosphate (R00508, EC 3.1.3.7). Catalysed by bifunctional oligoribonuclease and PAP phosphatase NrnA: EUS_22690.
* L-Homoserine => O-Succinyl-L-homoserine. Succinyl-CoA + L-Homoserine <=> CoA + O-Succinyl-L-homoserine (R01777, EC 2.3.1.46). Catalysed by homoserine O-succinyltransferase/O-acetyltransferase: EUS_11360.

## Modules complete in this genome
* Cysteine biosynthesis, serine => cysteine (M00021)
